Sulfur metabolism in Bacillus cereus HuA2 9
Subsystem of AGORA2 Bacillus cereus HuA2 9, a genome-scale metabolic model of Bacillus cereus HuA2 9, version 2.01. It holds 13 reactions and 30 genes.

1. S-Alkyl-L-cysteine S-oxide alkyl-sulfenate-lyase
   S-Alkyl-L-cysteine S-oxide ⇌ 2-aminoacrylic acid + Alkyl sulfenate  (cytosol)
   Genes: IG9_RS09290 or WP_016092351.1 or WP_016092318.1 or IG9_RS22975

2. Adenosine phosphosulfate reductase (Menaquinol), EC 1.8.4.8
   Menaquinol 8 + Phosphoadenosine phosphosulfate → 2 H+ + Menaquinone 8 + adenosine 3,5-bismonophosphate(4-) + Sulfite  (cytosol)
   Genes: 1053204.3.3606_12.peg

3. AMP,sulfite:glutathione-disulfide oxidoreductase
   AMP + Oxidized glutathione + 2 H+ + Sulfite → 5-adenylyl sulfate(2-) + 2 Reduced glutathione  (cytosol)
   Genes: WP_016093704.1 or WP_016092570.1

4. Thiosulfate thiol sulfurtransferase
   2 Reduced glutathione + thiosulfate(2-) ⇌ Oxidized glutathione + Hydrogen sulfide + Sulfite  (cytosol)
   Genes: WP_002015930.1 or IG9_RS09950 or IG9_RS10125 or WP_002138438.1 or WP_002138468.1

5. Sulfite reductase (ferredoxin), EC 1.8.7.1
   3 Oxidized ferredoxin + 3 H2O + Hydrogen sulfide ⇌ 3 Reduced ferredoxin + 2 H+ + Sulfite  (cytosol)
   Genes: IG9_RS17605

6. sulfite reductase (NADPH2), EC 1.8.1.2
   5 H+ + 3 NADPH + Sulfite → 3 H2O + Hydrogen sulfide + 3 NADP+  (cytosol)
   Genes: 1053204.3.2411_15.peg

7. thiol-containing-reductant:hydroperoxide oxidoreductase
   2 Aryl thiol + Hydroperoxide ⇌ H2O + alcohol + Oxidized thiol-containing reductant (R-S-S-R)  (cytosol)
   Genes: WP_002139559.1 or WP_000924420.1

8. 2-mercaptoethanesulfonate,acetoacetate:NADP+ oxidoreductase
   Acetoacetate + Coenzyme M + NADP+ ⇌ CO2 + NADPH + 2-(2-Oxopropylthio)ethanesulfonate  (cytosol)
   Genes: WP_016093562.1

9. S-Methyl-3-phospho-1-thio-D-glycerate phosphohydrolase
   H2O + S-Methyl-3-phospho-1-thio-D-glycerate ⇌ H+ + S-Methyl-1-thio-D-glycerate + phosphate  (cytosol)
   Genes: WP_002136998.1 or IG9_RS14085 or WP_016092697.1 or IG9_RS02380

10. Sulfoacetaldehyde acetyltransferase, EC 2.3.3.15
   phosphate + Sulfoacetaldehyde → Acetyl phosphate + H+ + Sulfite  (cytosol)
   Genes: IG9_RS13585

11. FMN-dependent monooxygenase taurine
   Reduced FMN + O2 + Taurine → Aminoacetaldehyde + FMN + H2O + H+ + Sulfite  (cytosol)
   Genes: IG9_RS01895

12. AMP,sulfite:thioredoxin-disulfide oxidoreductase(adenosine-5-phosphosulfate-forming), EC 1.8.4.10
   H2O + Phosphoadenosine phosphosulfate + Reduced thioredoxin → AMP + 2 H+ + phosphate + Sulfite + Oxidized thioredoxin  (cytosol)
   Genes: IG9_RS17620 and IG9_RS17620

13. Thioredoxin reductase (EC 1.8.1.9)
   H+ + NADPH + Oxidized thioredoxin ⇌ NADP+ + Reduced thioredoxin  (cytosol)
   Genes: IG9_RS24125 or IG9_RS17260 or WP_016092973.1 or IG9_RS01135 or IG9_RS22570 or IG9_RS23075

Genes: IG9_RS09290, WP_016092351.1, WP_016092318.1, IG9_RS22975, WP_016093704.1, WP_016092570.1, 1053204.3.3606_12.peg, IG9_RS17605, WP_002139559.1, WP_000924420.1, WP_016093562.1, WP_002136998.1, IG9_RS14085, WP_016092697.1, IG9_RS02380, IG9_RS17620, IG9_RS13585, 1053204.3.2411_15.peg, IG9_RS01895, IG9_RS24125, IG9_RS17260, WP_016092973.1, IG9_RS01135, IG9_RS22570, IG9_RS23075, WP_002015930.1, IG9_RS09950, IG9_RS10125, WP_002138438.1, WP_002138468.1